One subsystem of GCF_902652195.1 (pascalaldo/bigg_models_data), a genome-scale metabolic model of an organism or community that the file does not name: 6 reactions and 5 genes.
The model file names no subsystems; reactions are grouped by the subsystem or pathway that their identifiers have in BiGG, VMH, KEGG or MetaCyc, so a group may be only a fragment of its pathway.

1. Folate reductase, EC 1.5.1.3
   Folate + NADPH + H+ => 7,8-Dihydrofolate + NADP+  (cytosol)
   Genes: CLOINNGCF_902652195_12120

2. Formate-tetrahydrofolate ligase, EC 6.3.4.3
   ATP + Formate + 5,6,7,8-Tetrahydrofolate => 10-Formyltetrahydrofolate + ADP + Phosphate  (cytosol)
   Genes: CLOINNGCF_902652195_10895 or CLOINNGCF_902652195_16770

3. Methenyltetrahydrofolate cyclohydrolase, EC 1.5.1.15, 3.5.4.9
   H2O + 5,10-Methenyltetrahydrofolate <=> 10-Formyltetrahydrofolate + H+  (cytosol)
   Genes: CLOINNGCF_902652195_10895 or CLOINNGCF_902652195_16770

4. Glycolaldehyde dehydrogenase, EC 1.2.1.21
   Glycolaldehyde + H2O + NAD+ => Glycolate + 2 H+ + NADH  (cytosol)
   Genes: CLOINNGCF_902652195_07625

5. Methylenetetrahydrofolate dehydrogenase (NADP), EC 1.5.1.5
   5,10-Methylenetetrahydrofolate + NADP+ <=> 5,10-Methenyltetrahydrofolate + NADPH  (cytosol)
   Genes: CLOINNGCF_902652195_10895

6. 5 10 methylenetetrahydrofolatereductase  NADPH, EC 1.5.1.20
   2 H+ + 5,10-Methylenetetrahydrofolate + NADPH => 5-Methyltetrahydrofolate + NADP+  (cytosol)
   Genes: CLOINNGCF_902652195_02415

Genes: CLOINNGCF_902652195_12120, CLOINNGCF_902652195_10895, CLOINNGCF_902652195_16770, CLOINNGCF_902652195_07625, CLOINNGCF_902652195_02415

Subsystem: Folate Metabolism